# Cardiolipin Biosynthesis CL(11:0/15:0/15:0/a-17:0) (PW260516)

Organism: Mus musculus
Category: Metabolic
Propagated by homology from PW186016

## Description
Cardiolipin (CL) is an important component of the inner mitochondrial membrane where it constitutes about 20% of the total lipid composition. It is essential for the optimal function of numerous enzymes that are involved in mitochondrial energy metabolism (Wikipedia). Cardiolipin biosynthesis occurs mainly in the mitochondria, but there also exists an alternative synthesis route for CDP-diacylglycerol that takes place in the endoplasmic reticulum. This second route may supplement this pathway. All membrane-localized enzymes are coloured dark green in the image. First, dihydroxyacetone phosphate (or glycerone phosphate) from glycolysis is used by the cytosolic enzyme glycerol-3-phosphate dehydrogenase [NAD(+)] to synthesize sn-glycerol 3-phosphate. Second, the mitochondrial outer membrane enzyme glycerol-3-phosphate acyltransferase esterifies an acyl-group to the sn-1 position of sn-glycerol 3-phosphate to form 1-acyl-sn-glycerol 3-phosphate (lysophosphatidic acid or LPA). Third, the enzyme 1-acyl-sn-glycerol-3-phosphate acyltransferase converts LPA into phosphatidic acid (PA or 1,2-diacyl-sn-glycerol 3-phosphate) by esterifying an acyl-group to the sn-2 position of the glycerol backbone. PA is then transferred to the inner mitochondrial membrane to continue cardiolipin synthesis. Fourth, magnesium-dependent phosphatidate cytidylyltransferase catalyzes the conversion of PA into CDP-diacylglycerol. Fifth, CDP-diacylglycerol--glycerol-3-phosphate 3-phosphatidyltransferase synthesizes phosphatidylglycerophosphate (PGP). Sixth, phosphatidylglycerophosphatase and protein-tyrosine phosphatase dephosphorylates PGP to form phosphatidylglycerol (PG). Last, cardiolipin synthase catalyzes the synthesis of cardiolipin by transferring a phosphatidyl group from a second CDP-diacylglycerol to PG. It requires a divalent metal cation cofactor.

## Reactions among these elements
1. Dihydroxyacetone phosphate + NADH => Glycerol 3-phosphate + NAD; catalysed by Glycerol-3-phosphate dehydrogenase [NAD(+)], cytoplasmic (Gpd1)

## Proteins
Glycerol-3-phosphate dehydrogenase [NAD(+)], cytoplasmic (Gpd1, P13707); Glycerol-3-phosphate dehydrogenase [NAD(+)], cytoplasmic (Gpd1, Q5DTS5); 1-Acyl-sn-glycerol-3-phosphate acyltransferase epsilon (Agpat5, Q9D1E8); 1-acyl-sn-glycerol-3-phosphate acyltransferase epsilon (Agpat5, Q8CGN6); Phosphatidate cytidylyltransferase 2 (Cds2, Q99L43); Phosphatidate cytidylyltransferase 2 (Cds2, Q6NSU1); CDP-diacylglycerol--glycerol-3-phosphate 3-phosphatidyltransferase, mitochondrial (Pgs1, Q8BHF7); CDP-diacylglycerol--glycerol-3-phosphate 3-phosphatidyltransferase, mitochondrial (Pgs1, Q8R4R7); Phosphatidylglycerophosphatase and protein-tyrosine phosphatase 1 (Ptpmt1, Q66GT5); Phosphatidylglycerophosphatase and protein-tyrosine phosphatase 1 (Ptpmt1, Q9D622); Glycerol-3-phosphate acyltransferase; Cardiolipin synthase

## Genes in the diagram
Gpam, Crls1

## Metabolites
Coenzyme A; Cytidine monophosphate; Cytidine triphosphate; Dihydroxyacetone phosphate; Glycerol 3-phosphate; Hydrogen Ion; NAD; NADH; Pentadecanoyl-CoA; PG(16:0/16:0); Phosphate; Pyrophosphate; Undecanoyl-CoA; Water